AGORA2 Escherichia coli KTE139: Others
Organism: Escherichia coli KTE139
6 reactions and 8 genes.

1. Carnityl-CoA dehydratse, EC 4.2.1.149
   L-Carnitinyl-CoA <-> crotonobetainyl-CoA + H2O  (cytosol)
   Genes: WK3_RS21975 or WP_000004399.1

2. 2,3-dihydroxybenzoate adenylate synthase, EC 2.7.7.58
   2,3-Dihydroxybenzoate + ATP + H+ -> (2,3-Dihydroxybenzoyl)adenylate + Diphosphate  (cytosol)
   Genes: WK3_RS19140

3. Protein arginine iminohydrolase
   L-Arginyl-Protein + H2O + H+ <-> Ammonium + Protein L-citrulline  (cytosol)
   Genes: WK3_RS19750

4. NADPH protein-disulfide oxidoreductase
   NADP+ + Protein dithiol <-> H+ + NADPH + Protein disulfide  (cytosol)
   Genes: WK3_RS01865

5. triphosphoribosyl-dephospho-CoA synthase
   ATP + Dephospho-CoA + H+ <-> Adenine + 2-(5-triphosphoribosyl)-3-dephospho-CoA  (cytosol)
   Genes: WK3_RS10295 or WP_001295473.1

6. Peptide-methionine thioredoxin-disulfide S-oxidoreductase
   H2O + Peptide-L-methionine + Oxidized thioredoxin <-> Peptide-L-methionine (R)-S-oxide + Reduced thioredoxin  (cytosol)
   Genes: WK3_RS13795